One subsystem of SRR9220065.asm1 (Gibbons-Lab/2021_microbiome_course_data), a genome-scale metabolic model of an organism or community that the file does not name: 23 reactions and 26 genes.
The model file names no subsystems; reactions are grouped by the subsystem or pathway that their identifiers have in BiGG, VMH, KEGG or MetaCyc, so a group may be only a fragment of its pathway.

reaction | equation | compartment | EC | gene rule | PMID
GABA transport via ABC system  periplasm | 4-Aminobutanoate [periplasm] + ATP [cytosol] + H2O [cytosol] -> 4-Aminobutanoate [cytosol] + ADP [cytosol] + H+ [cytosol] + Phosphate [cytosol] | several | - | k141_692_325 and k141_692_71 and k141_698_12 | -
L Alaninylglutamate  LalaLglu  transport via ABC system  periplasm | L-alanine-L-glutamate [periplasm] + ATP [cytosol] + H2O [cytosol] -> L-alanine-L-glutamate [cytosol] + ADP [cytosol] + H+ [cytosol] + Phosphate [cytosol] | several | - | k141_27_3 and k141_27_4 and k141_27_5 and k141_27_6 and k141_27_7 | -
L Alaninylhistidine  Ala His  transport via ABC system  periplasm | L alaninylhistidine [periplasm] + ATP [cytosol] + H2O [cytosol] -> ADP [cytosol] + L alaninylhistidine [cytosol] + H+ [cytosol] + Phosphate [cytosol] | several | - | k141_27_3 and k141_27_4 and k141_27_5 and k141_27_6 and k141_27_7 | -
L Alaninylleucine  Ala Leu  transport via ABC system  periplasm | L alaninylleucine [periplasm] + ATP [cytosol] + H2O [cytosol] -> ADP [cytosol] + L alaninylleucine [cytosol] + H+ [cytosol] + Phosphate [cytosol] | several | - | k141_27_3 and k141_27_4 and k141_27_5 and k141_27_6 and k141_27_7 | -
L Alaninylthreonine  Ala thr  transport via ABC system  periplasm | L alaninylthreonine [periplasm] + ATP [cytosol] + H2O [cytosol] -> ADP [cytosol] + L alaninylthreonine [cytosol] + H+ [cytosol] + Phosphate [cytosol] | several | - | k141_27_3 and k141_27_4 and k141_27_5 and k141_27_6 and k141_27_7 | -
L Alaninyltryptophan  Ala Trp  transport via ABC system  periplasm | L alaninyltryptophan [periplasm] + ATP [cytosol] + H2O [cytosol] -> ADP [cytosol] + L alaninyltryptophan [cytosol] + H+ [cytosol] + Phosphate [cytosol] | several | - | k141_27_3 and k141_27_4 and k141_27_5 and k141_27_6 and k141_27_7 | -
Carnosine transport via ABC system  periplasm | ATP [cytosol] + L-Carnosine [periplasm] + H2O [cytosol] -> ADP [cytosol] + L-Carnosine [cytosol] + H+ [cytosol] + Phosphate [cytosol] | several | - | k141_27_3 and k141_27_4 and k141_27_5 and k141_27_6 and k141_27_7 | -
D Ornithine transport via ABC system  periplasm | ATP [cytosol] + H2O [cytosol] + D-Ornithine [periplasm] -> ADP [cytosol] + H+ [cytosol] + D-Ornithine [cytosol] + Phosphate [cytosol] | several | - | k141_692_320 and k141_733_614 and k141_733_615 and k141_733_616 | -
D valine transport via ABC system  periplasm | ATP [cytosol] + H2O [cytosol] + D Valine [periplasm] -> ADP [cytosol] + H+ [cytosol] + Phosphate [cytosol] + D Valine [cytosol] | several | - | k141_287_59 and k141_287_64 and k141_287_65 and k141_287_66 and k141_287_67 | -
L Glycinylglutamine  Gly Gln  transport via ABC system  periplasm | ATP [cytosol] + L glycinylglutamine [periplasm] + H2O [cytosol] -> ADP [cytosol] + L glycinylglutamine [cytosol] + H+ [cytosol] + Phosphate [cytosol] | several | - | k141_27_3 and k141_27_4 and k141_27_5 and k141_27_6 and k141_27_7 | -
L Glycinylglutamate  Gly Glu  transport via ABC system  periplasm | ATP [cytosol] + L glycinylglutamate [periplasm] + H2O [cytosol] -> ADP [cytosol] + L glycinylglutamate [cytosol] + H+ [cytosol] + Phosphate [cytosol] | several | - | k141_27_3 and k141_27_4 and k141_27_5 and k141_27_6 and k141_27_7 | -
L Glycinilglycine  Gly Gly  transport via ABC system  periplasm | ATP [cytosol] + Glycylglycine [periplasm] + H2O [cytosol] -> ADP [cytosol] + Glycylglycine [cytosol] + H+ [cytosol] + Phosphate [cytosol] | several | - | k141_27_3 and k141_27_4 and k141_27_5 and k141_27_6 and k141_27_7 | -
L Glycinylmethionine  Gly Met  transport via ABC system  periplasm | ATP [cytosol] + L Glycinylmethionine [periplasm] + H2O [cytosol] -> ADP [cytosol] + L Glycinylmethionine [cytosol] + H+ [cytosol] + Phosphate [cytosol] | several | - | k141_27_3 and k141_27_4 and k141_27_5 and k141_27_6 and k141_27_7 | -
L Glycinilphenylalanin  Gly Phe  transport via ABC system  periplasm | ATP [cytosol] + Glycylphenylalanine [periplasm] + H2O [cytosol] -> ADP [cytosol] + Glycylphenylalanine [cytosol] + H+ [cytosol] + Phosphate [cytosol] | several | - | k141_27_3 and k141_27_4 and k141_27_5 and k141_27_6 and k141_27_7 | -
L Glycinylserine  Gly Ser  transport via ABC system  periplasm | ATP [cytosol] + L glycinylserine [periplasm] + H2O [cytosol] -> ADP [cytosol] + L glycinylserine [cytosol] + H+ [cytosol] + Phosphate [cytosol] | several | - | k141_27_3 and k141_27_4 and k141_27_5 and k141_27_6 and k141_27_7 | -
L Histidinylglycine  His Gly  transport via ABC system  periplasm | ATP [cytosol] + H2O [cytosol] + L histidinylglycine [periplasm] -> ADP [cytosol] + H+ [cytosol] + L histidinylglycine [cytosol] + Phosphate [cytosol] | several | - | k141_27_3 and k141_27_4 and k141_27_5 and k141_27_6 and k141_27_7 | -
L Histidinylhistidine  His His  transport via ABC system  periplasm | ATP [cytosol] + H2O [cytosol] + L histidinylhistidine [periplasm] -> ADP [cytosol] + H+ [cytosol] + L histidinylhistidine [cytosol] + Phosphate [cytosol] | several | - | k141_27_3 and k141_27_4 and k141_27_5 and k141_27_6 and k141_27_7 | -
L leucylleucine  leuleu  transport via ABC system  periplasm | ATP [cytosol] + H2O [cytosol] + Leucylleucine [periplasm] -> ADP [cytosol] + H+ [cytosol] + Leucylleucine [cytosol] + Phosphate [cytosol] | several | - | k141_27_3 and k141_27_4 and k141_27_5 and k141_27_6 and k141_27_7 | -
Phenylacetaldehyde transport via ABC system  periplasm | ATP [cytosol] + H2O [cytosol] + Phenylacetaldehyde [periplasm] -> ADP [cytosol] + H+ [cytosol] + Phenylacetaldehyde [cytosol] + Phosphate [cytosol] | several | - | k141_692_266 | -
Phenyl ethylamine transport via ABC system  periplasm | ATP [cytosol] + H2O [cytosol] + Phenethylamine [periplasm] -> ADP [cytosol] + H+ [cytosol] + Phenethylamine [cytosol] + Phosphate [cytosol] | several | - | k141_692_266 | -
Siroheme transport via ABC system  periplasm to cytosol | ATP [cytosol] + H2O [cytosol] + Siroheme [periplasm] -> ADP [cytosol] + H+ [cytosol] + Phosphate [cytosol] + Siroheme [cytosol] | several | - | k141_582_1 and k141_582_2 | -
Urea transport via ABC system (periplasm) | ATP [cytosol] + H2O [cytosol] + Urea [periplasm] -> ADP [cytosol] + H+ [cytosol] + Phosphate [cytosol] + Urea [cytosol] | several | - | k141_287_64 and k141_287_66 and k141_287_67 | -
Pentanesulfonate transport via ABC system  periplasm | ATP [cytosol] + H2O [cytosol] + Pentanesulfonate [periplasm] -> ADP [cytosol] + H+ [cytosol] + Pentanesulfonate [cytosol] + Phosphate [cytosol] | several | - | (k141_361_126 and k141_361_127 and k141_361_128) or (k141_692_244 and k141_692_246 and k141_692_247) | -

Genes: k141_692_325, k141_692_71, k141_698_12, k141_27_3, k141_27_4, k141_27_5, k141_27_6, k141_27_7, k141_692_320, k141_733_614, k141_733_615, k141_733_616, k141_287_59, k141_287_64, k141_287_65, k141_287_66, k141_287_67, k141_692_266, k141_582_1, k141_582_2, k141_361_126, k141_361_127, k141_361_128, k141_692_244, k141_692_246, k141_692_247

Subsystem: Transport, ABC system